One subsystem of HeriocheirGB1 (maureencarey/paradigm), a genome-scale metabolic model of an organism or community that the file does not name: 3 reactions and 2 genes.
The model file names no subsystems; reactions are grouped by the subsystem or pathway that their identifiers have in BiGG, VMH, KEGG or MetaCyc, so a group may be only a fragment of its pathway.

1. Phosphoglycerate mutase, EC 5.4.2.11, 5.4.2.12, 5.4.2.1
   D-Glycerate 2-phosphate => 3-Phospho-D-glycerate  (cytosol)
   Genes: HERIO_1909-t39_1-p1

2. Diphosphoglyceromutase, EC 5.4.2.4
   3-Phospho-D-glyceroyl phosphate => 2 3 Disphospho D glycerate + H+  (cytosol)
   Genes: HERIO_1909-t39_1-p1

3. Glucose-6-phosphate isomerase, EC 5.3.1.9
   D-Glucose 6-phosphate => D-Fructose 6-phosphate  (cytosol)
   Genes: HERIO_2707-t39_1-p1

Genes: HERIO_1909-t39_1-p1, HERIO_2707-t39_1-p1

Subsystem: Glycolysis / Gluconeogenesis